Pathway: RNA degradation - Sphingopyxis sp. OPL5
KEGG pathway spog03018
Organism: Sphingopyxis sp. OPL5 (Prokaryotes > Bacteria > Alphaproteobacteria > Sphingopyxis)
Genes are placed on KEGG's reference pathway by orthology. The organism may not use every step.
Only part of this genome's gene assignments is listed here.
Class: Genetic Information Processing > Folding, sorting and degradation

The correct processing, quality control and turnover of cellular RNA molecules are critical to many aspects in the expression of genetic information. In eukaryotes, two major pathways of mRNA decay exist and both pathways are initiated by poly(A) shortening of the mRNA. In the 5' to 3' pathway, this is followed by decapping which then permits the 5' to 3' exonucleolytic degradation of transcripts. In the 3' to 5' pathway, the exosome, a large multisubunit complex, plays a key role. The exosome exists in archaeal cells, too. In bacteria, endoribonuclease E, a key enzyme involved in RNA decay and processing, organizes a protein complex called degradosome. RNase E or R interacts with the phosphate-dependent exoribonuclease polynucleotide phosphorylase, DEAD-box helicases, and additional factors in the RNA-degrading complex.

## Genes
- pnp (EEB18_013920): polyribonucleotide nucleotidyltransferase [K00962; EC 2.7.7.8]
- eno (EEB18_000570): enolase 1/2/3 [K01689; EC 4.2.1.11]
- eno (EEB18_019890): enolase 1/2/3 [K01689; EC 4.2.1.11]
- rho (EEB18_010670): transcription termination factor Rho [K03628]
- recQ (EEB18_011825): ATP-dependent DNA helicase RecQ [K03654; EC 5.6.2.4]
- hfq (EEB18_018600): host factor-I protein [K03666]
- dnaK (EEB18_013025): molecular chaperone DnaK [K04043]
- groL (EEB18_002010): chaperonin GroEL [K04077; EC 5.6.1.7]
- groL (EEB18_015655): chaperonin GroEL [K04077; EC 5.6.1.7]
- EEB18_015445: DEAD/DEAH box helicase [K05592; EC 5.6.2.7]
- EEB18_009280: ribonuclease E/G [K08300; EC 3.1.26.12]
- EEB18_019675: RNA pyrophosphohydrolase [K08311; EC 3.6.1.-]
- EEB18_016895: DEAD/DEAH box helicase [K11927; EC 5.6.2.7]
